seed:Entner-Doudoroff Pathway/Gluconate to Phosphogluconate in Escherichia coli K-12
Subsystem of Escherichia coli str. K-12 substr. MG1655 merged with RP_model_1_1 (brsynth/rptools), a genome-scale metabolic model of Escherichia coli K-12. It holds 9 reactions and 10 genes.
The model file names no subsystems; reactions are grouped by the subsystem or pathway that their identifiers have in BiGG, VMH, KEGG or MetaCyc, so a group may be only a fragment of its pathway.

1. R3BABACC5, EC 3.1.1.31
   H2O + 6-phospho-D-glucono-1,5-lactone => H(+) + 6-phospho-D-gluconate  (cytoplasm)
   Genes: 6PGL_ECOLI

2. R2AC56194, EC 4.2.1.12
   6-phospho-D-gluconate => H2O + 2-dehydro-3-deoxy-6-phospho-D-gluconate  (cytoplasm)
   Genes: EDD_ECOLI

3. R6BE75EA, EC 4.1.2.14, 4.1.2.55
   2-dehydro-3-deoxy-6-phospho-D-gluconate => pyruvate + D-glyceraldehyde 3-phosphate  (cytoplasm)
   Genes: ALKH_ECOLI

4. R95BAE1CE, EC 1.2.1.12, 1.2.1.59
   H(+) + NADH + 3-phospho-D-glyceroyl phosphate <=> D-glyceraldehyde 3-phosphate + NAD(+) + phosphate  (cytoplasm)
   Genes: G3P1_ECOLI

5. R63B5848B, EC 2.7.1.1, 2.7.1.2
   ATP + D-glucose => H(+) + D-glucopyranose 6-phosphate + ADP  (cytoplasm)
   Genes: GLK_ECOLI

6. R68E0BE6, EC 3.1.3.1, 3.1.3.10, 3.1.3.2, 3.1.3.23, 3.1.3.29
   H2O + D-glucopyranose 1-phosphate(2-) => D-glucose + phosphate  (periplasmic space)
   Genes: AGP_ECOLI

7. R7358338A, EC 2.7.1.178, 2.7.1.45
   ATP + 2-dehydro-3-deoxy-D-gluconate => H(+) + 2-dehydro-3-deoxy-6-phospho-D-gluconate + ADP  (cytoplasm)
   Genes: KDGK_ECOLI

8. RB17E351B, EC 2.7.1.12
   ATP + D-gluconate => H(+) + 6-phospho-D-gluconate + ADP  (cytoplasm)
   Genes: GNTK_ECOLI or IDNK_ECOLI

9. RD3DAA704, EC 4.2.1.11
   2-phospho-D-glycerate <=> H2O + phosphoenolpyruvate  (cytoplasm)
   Genes: ENO_ECOLI

Genes: EDD_ECOLI, 6PGL_ECOLI, GLK_ECOLI, AGP_ECOLI, ALKH_ECOLI, KDGK_ECOLI, G3P1_ECOLI, GNTK_ECOLI, IDNK_ECOLI, ENO_ECOLI